AGORA2 Acinetobacter baumannii OIFC032: Histidine metabolism
Organism: Acinetobacter baumannii OIFC032
17 reactions and 19 genes.

1. ATP phosphoribosyltransferase, EC 2.4.2.17
   ATP + 5-Phospho-alpha-D-ribose 1-diphosphate => Diphosphate + 1-(5-Phosphoribosyl)-ATP  (cytosol)
   Genes: 903890.3.2540_2.peg

2. phosphoribosyl-ATP pyrophosphatase, EC 3.6.1.31
   Water + 1-(5-Phosphoribosyl)-ATP => proton + Diphosphate + 1-(5-Phosphoribosyl)-AMP  (cytosol)
   Genes: 903890.3.722_5_4.peg

3. phosphoribosyl-AMP cyclohydrolase, EC 3.5.4.19
   Water + 1-(5-Phosphoribosyl)-AMP => 1-(5-Phosphoribosyl)-5-[(5-phosphoribosylamino)methylideneamino]imidazole-4-carboxamide  (cytosol)
   Genes: 903890.3.722_5_4.peg

4. 1-(5-phosphoribosyl)-5-[(5-phosphoribosylamino)methylideneamino)imidazole-4-carboxamide isomerase, EC 5.3.1.16
   1-(5-Phosphoribosyl)-5-[(5-phosphoribosylamino)methylideneamino]imidazole-4-carboxamide <=> 5-[(5-phospho-1-deoxyribulos-1-ylamino)methylideneamino]-1-(5-phosphoribosyl)imidazole-4-carboxamide  (cytosol)
   Genes: 903890.3.326_6.peg

5. Imidazole-glycerol-3-phosphate synthase, EC 2.4.2.-
   L-glutamine + 5-[(5-phospho-1-deoxyribulos-1-ylamino)methylideneamino]-1-(5-phosphoribosyl)imidazole-4-carboxamide => 5-Amino-1-(5-Phospho-D-ribosyl)imidazole-4-carboxamide + D-erythro-1-(Imidazol-4-yl)glycerol 3-phosphate + L-glutamate + proton  (cytosol)
   Genes: 903890.3.323_7.peg

6. imidazoleglycerol-phosphate dehydratase, EC 4.2.1.19
   D-erythro-1-(Imidazol-4-yl)glycerol 3-phosphate => Water + 3-(Imidazol-4-yl)-2-oxopropyl phosphate  (cytosol)
   Genes: 903890.3.322_8.peg

7. Histidinol-phosphate aminotransferase (EC 2.6.1.9)
   2-Oxoglutarate + L-Histidinol phosphate <=> L-glutamate + 3-(Imidazol-4-yl)-2-oxopropyl phosphate  (cytosol)
   Genes: 903890.3.1973_9.peg

8. histidinol-phosphatase, EC 3.1.3.15
   Water + L-Histidinol phosphate => L-Histidinol + hydrogenphosphate  (cytosol)

9. histidinol dehydrogenase, EC 1.1.1.23
   Water + L-Histidinol + 2 Nicotinamide adenine dinucleotide => 3 proton + L-histidine + 2 Nicotinamide adenine dinucleotide - reduced  (cytosol)
   Genes: 903890.3.1972_15.peg

10. Histidase, EC 4.3.1.3
   L-histidine => Ammonium + Urocanate  (cytosol)
   Genes: ACIN5032_RS21170

11. Urocanase, EC 4.2.1.49
   Water + Urocanate => 4-Imidazolone-5-propanoate  (cytosol)
   Genes: ACIN5032_RS21175

12. Imidazolonepropionase, EC 3.5.2.7
   4-Imidazolone-5-propanoate + Water => N-Formimidoyl-L-glutamate + proton  (cytosol)
   Genes: ACIN5032_RS21160

13. formimidoylglutamase, EC 3.5.3.8
   N-Formimidoyl-L-glutamate + Water + proton => Formamide + L-glutamate  (cytosol)
   Genes: ACIN5032_RS21155

14. L-histidinol:NAD+ oxidoreductase
   L-Histidinol + Nicotinamide adenine dinucleotide <=> proton + L-Histidinal + Nicotinamide adenine dinucleotide - reduced  (cytosol)
   Genes: ACIN5032_RS07600

15. L-histidinal:NAD+ oxidoreductase
   Water + L-Histidinal + Nicotinamide adenine dinucleotide => 2 proton + L-histidine + Nicotinamide adenine dinucleotide - reduced  (cytosol)
   Genes: ACIN5032_RS07600

16. Imidazole Acetaldeyde Dehydrogenase, EC 1.2.1.3
   Water + imidazole-4-acetaldehyde + Nicotinamide adenine dinucleotide => 2 proton + imidazol-4-ylacetate + Nicotinamide adenine dinucleotide - reduced  (cytosol)
   Genes: ACIN5032_RS14940 or ACIN5032_RS16815 or ACIN5032_RS06630 or ACIN5032_RS09700 or ACIN5032_RS08870

17. iad[c] amidohydrolase, EC 3.5.1.4
   Water + Indole-3-acetamide => indole-3-acetate + Ammonium  (cytosol)
   Genes: ACIN5032_RS09275 or ACIN5032_RS10090